Purine metabolism in Listeria monocytogenes serotype 4b str. 02-1103
Subsystem of 1196171.3 (emmamglass/PATHGENN), a genome-scale metabolic model of Listeria monocytogenes serotype 4b str. 02-1103. It holds 74 reactions and 89 genes.
The model file names no subsystems; reactions are grouped by the subsystem or pathway that their identifiers have in BiGG, VMH, KEGG or MetaCyc, so a group may be only a fragment of its pathway.
Gene identifiers with a prefix, such as aba:Acid345_2395, appear to be sequence matches in KEGG and can belong to other species.

reaction | equation | compartment | EC | gene rule | PMID
rxn35429_c: Adenylate Cyclase, Nucleus | ATP -> PPi + cAMP + H+ | cytosol | 4.6.1.1 | aba:Acid345_2395 or lfs:HFV01_24045 or ter:Tery_3412 or cap:CLDAP_05270 or puv:PUV_17270 or mmic:RN08_1798 or apm:HIMB5_00008340 or arp:NIES39_E02730 or bof:FQV39_14725 or len:LEP3755_10520 or teh:GKE56_07695 or mlg:CWB41_11695 | -
rxn35432_c: Adenosine 3',5'-Phosphate 5'-Nucleotidohydrolase, Nucleus | H2O + cAMP -> AMP + H+ | cytosol | 3.1.4.17, 3.1.4.53 | mmil:sm9_0626 or nic:DSQ20_08145 or fsy:FsymDg_3445 or halg:HUG10_17610 or ccoh:SAMEA4530647_0482 | -
rxn35443_c: Guanylate Cyclase, Nucleus | GTP -> cGMP + PPi + H+ | cytosol | 4.6.1.1, 4.6.1.2 | aba:Acid345_2395 or lfs:HFV01_24045 or ter:Tery_3412 or cap:CLDAP_05270 or puv:PUV_17270 or mmic:RN08_1798 or apm:HIMB5_00008340 or arp:NIES39_E02730 or bof:FQV39_14725 or len:LEP3755_10520 or teh:GKE56_07695 or mlg:CWB41_11695 | -
rxn33573_c: ATP:IDP phosphotransferase | ATP + IDP <-> ADP + ITP | cytosol | 2.7.4.6 | lmf:LMOf2365_1958 | -
rxn32148_c: Inosine 5'-triphosphate pyrophosphohydrolase | H2O + ITP -> PPi + 2 H+ + IMP | cytosol | 3.6.1.-, 3.6.1.19, 3.6.1.8 | lmf:LMOf2365_1248 or ntr:B0W44_04475 or gct:GC56T3_0826 | -
rxn27686_c: ADENYLOSUCCINATE-SYNTHASE-RXN | IMP + GTP + L-Aspartate -> Adenylosuccinate + Phosphate + GDP + 2 H+ | cytosol | 6.3.4.4 | lmf:LMOf2365_0065 | -
rxn27708_c: 6-N-(1,2-dicarboxyethyl)AMP AMP-lyase | Adenylosuccinate <-> AMP + Fumarate | cytosol | 4.3.2.2 | lmf:LMOf2365_1798 | -
rxn35698_c: 6-N-(1,2-Dicarboxyethyl)Amp Amp-Lyase | SAICAR <-> Fumarate + AICAR | cytosol | 4.3.2.2 | lmf:LMOf2365_1798 | -
rxn27692_c: 10-Formyltetrahydrofolate:5'-phosphoribosyl-5-amino-4- | 10-Formyltetrahydrofolate + AICAR <-> FAICAR + Tetrahydrofolate | cytosol | 2.1.2.3 | lmf:LMOf2365_1790 | -
rxn32750_c: Phosphoribosylglycinamide Formyltransferase | 10-Formyltetrahydrofolate + GAR <-> H+ + Tetrahydrofolate + N-Formyl-GAR | cytosol | 2.1.2.2 | lmf:LMOf2365_1791 | -
rxn32174_c: Phosphoribosylformylglycinamidine Synthase | N-Formyl-GAR + H2O + ATP + L-Glutamine -> ADP + Phosphate + L-Glutamate + H+ + 5'-Phosphoribosylformylglycinamidine | cytosol | 6.3.5.3 | tnr:Thena_1233 or hco:LOKO_01542 | -
rxn32851_c: Phosphoribosylformylglycinamidine Cyclo-Ligase | 5'-Phosphoribosylformylglycinamidine + ATP <-> ADP + Phosphate + H+ + AIR | cytosol | 6.3.3.1 | lmf:LMOf2365_1792 or clt:CM240_2724 or ruk:A4V00_16220 | -
rxn05114_c: 5-Amino-1-(5-Phospho-D-Ribosyl)Imidazole:Carbon-Dioxide Ligase (Adp-Forming) | H2CO3 + AIR + ATP -> 5-phosphoribosyl-5-carboxyaminoimidazole + ADP + Phosphate + 2 H+ | cytosol | 6.3.4.18 | lmoz:LM1816_07472 | -
rxn30710_c: IMP 1,2-hydrolase (decyclizing) | FAICAR -> H2O + IMP | cytosol | 2.1.2.3, 3.5.4.10 | lmf:LMOf2365_1790 | -
rxn30907_c: 5'-AMP nucleotidase | H2O + IMP <-> Phosphate + Inosine | cytosol | 3.1.3.5, 3.1.3.99 | pdh:B9T62_01610 or bck:BCO26_2186 or lmf:LMOf2365_0148 | -
rxn27944_c: IMP dehydrogenase | H2O + NAD + IMP <-> NADH + H+ + XMP | cytosol | 1.1.1.205 | halp:DOS48_04445 or lmo:lmo2758 or kcr:Kcr_1078 or lmf:LMOf2365_0150 | -
rxn33762_c: Xanthosine 5'-Phosphate Phosphohydrolase | H2O + XMP -> Phosphate + Xanthosine | cytosol | 3.1.3.5 | pdh:B9T62_01610 or bck:BCO26_2186 or lmf:LMOf2365_0148 | -
rxn27919_c: Gmp Synthetase | ATP + NH3 + XMP -> PPi + AMP + 3 H+ + GMP | cytosol | 6.3.4.1, 6.3.5.2 | lpp:lpp2859 or lmf:LMOf2365_1110 | -
rxn30908_c: 5'-AMP nucleotidase | H2O + GMP <-> Phosphate + Guanosine | cytosol | 3.1.3.5 | pdh:B9T62_01610 or bck:BCO26_2186 or lmf:LMOf2365_0148 | -
rxn32176_c: Guanylate Kinase | ATP + H+ + GMP <-> ADP + GDP | cytosol | 2.7.4.8 | lmt:LMRG_00974 | -
rxn38134_c: GMP synthase | H2O + ATP + L-Glutamine + XMP -> PPi + AMP + L-Glutamate + 3 H+ + GMP | cytosol | 6.3.5.2 | lpp:lpp2859 or lmf:LMOf2365_1110 | -
rxn14393_c: ATP:ADP phosphatransferase | -> | several | - | lmf:LMOf2365_1958 | - Closed in the default model.
rxn33024_c: Gdp Phosphotransferase | ATP + GDP <-> ADP + GTP | cytosol | 2.7.4.6 | lmf:LMOf2365_1958 | -
rxn02517_c: Atp:Didp Phosphotransferase | dIDP + ATP <-> dITP + ADP | cytosol | 2.7.4.6 | lmf:LMOf2365_1958 | -
rxn02518_c: 2'-Deoxyinosine-5'-triphosphate pyrophosphohydrolase | H2O + dITP -> dIMP + PPi + 2 H+ | cytosol | 3.6.1.-, 3.6.1.19 | lmf:LMOf2365_1248 or ntr:B0W44_04475 or gct:GC56T3_0826 | -
rxn01446_c: Deoxyguanosine:orthophosphate ribosyltransferase | Guanine + deoxyribose-1-phosphate -> Deoxyguanosine + Phosphate | cytosol | 2.4.2.1, 2.4.2.4 | lmo:lmo1856 or lmf:LMOf2365_1983 | -
rxn01352_c: dGTP triphosphohydrolase | H2O + dGTP <-> Deoxyguanosine + H+ + Triphosphate | cytosol | 3.1.5.1 | lmf:LMOf2365_2636 | -
rxn30429_c: 2'-Deoxyguanosine 5'-diphosphate:oxidized-thioredoxin | GDP + trdrd <-> H2O + dGDP + trdox | cytosol | 1.17.4.1 | naa:Nps_03390 or lmf:LMOf2365_2186 or lmo:lmo2155 | -
rxn33383_c: Dgdp Phosphotransferase | dGDP + ATP <-> dGTP + ADP | cytosol | 2.7.4.6 | lmf:LMOf2365_1958 | -
rxn32974_c: 2'-Deoxyguanosine 5'-triphosphate diphosphohydrolase | H2O + dGTP -> dGMP + PPi + 2 H+ | cytosol | 3.6.1.-, 3.6.1.19 | lmf:LMOf2365_1248 or ntr:B0W44_04475 or gct:GC56T3_0826 | -
rxn32378_c: 2'-Deoxyguanosine 5'-monophosphate phosphohydrolase | H2O + dGMP -> Phosphate + Deoxyguanosine | cytosol | 3.1.3.5 | pdh:B9T62_01610 or bck:BCO26_2186 or lmf:LMOf2365_0148 or pam:PANA_2639 | -
rxn32939_c: Dgmp Phosphotransferase | ATP + H+ + dGMP <-> ADP + dGDP | cytosol | 2.7.4.12, 2.7.4.8 | lmt:LMRG_00974 | -
rxn35430_c: dATP:pyruvate O2-phosphotransferase | Phosphoenolpyruvate + H+ + dGDP <-> Pyruvate + dGTP | cytosol | 2.7.1.40 | lmf:LMOf2365_1592 | -
rxn35442_c: GTP:pyruvate 2-O-phosphotransferase | GDP + Phosphoenolpyruvate + H+ <-> Pyruvate + GTP | cytosol | 2.7.1.40 | lmf:LMOf2365_1592 | -
rxn35439_c: dATP:pyruvate 2-O-phosphotransferase | Phosphoenolpyruvate + H+ + dADP <-> Pyruvate + dATP | cytosol | 2.7.1.40 | lmf:LMOf2365_1592 | -
rxn31847_c: Dadp Phosphotransferase | dADP + ATP <-> dATP + ADP | cytosol | 2.7.4.6 | lmf:LMOf2365_1958 | -
rxn30428_c: 2'-Deoxyadenosine 5'-diphosphate:oxidized-thioredoxin | ADP + trdrd <-> H2O + dADP + trdox | cytosol | 1.17.4.1 | naa:Nps_03390 or lmf:LMOf2365_2186 or lmo:lmo2155 | -
rxn32473_c: Atp:Damp Phosphotransferase | dAMP + ATP + H+ <-> ADP + dADP | cytosol | 2.7.4.11, 2.7.4.3 | lmf:LMOf2365_2584 | -
rxn27685_c: Adenylokinase | ATP + AMP + H+ <-> 2 ADP | cytosol | 2.7.4.3 | lmf:LMOf2365_2584 | -
rxn33193_c: Gtp Diphosphokinase | ATP + GTP <-> Guanosine 5'-triphosphate,3'-diphosphate + AMP + 2 H+ | cytosol | 2.7.6.5 | lmf:LMOf2365_1542 or lmf:LMOf2365_0818 or lmo:lmo0967 | -
rxn33412_c: Guanosine-5'-Triphosphate,3'-Diphosphate Pyrophosphatase | H2O + Guanosine 5'-triphosphate,3'-diphosphate -> Phosphate + H+ + Guanosine 3',5'-bis(diphosphate) | cytosol | 3.6.1.11, 3.6.1.40 | tav:G4V39_10830 | -
rxn33062_c: Guanosine-3',5'-bis(diphosphate) 3'-pyrophosphohydrolase | Guanosine 3',5'-bis(diphosphate) + H2O -> PPi + GDP | cytosol | 3.1.7.2 | lmf:LMOf2365_1542 or bmd:BMD_2402 | -
rxn33490_c: Sulfate Adenylyltransferase | APS + PPi -> Sulfate + ATP | cytosol | 2.7.7.4 | bsk:BCA52141_I1379 or dvn:HQ394_03370 or bsym:CIT39_26695 or nio:NITINOP_1277 or pmob:HG718_01310 or fer:FNB15_04195 | -
rxn27688_c: Adenylylsulfate Kinase | ATP + APS <-> 3-phosphoadenylylsulfate + ADP + H+ | cytosol | 2.7.1.25 | bsk:BCA52141_I1379 or dvn:HQ394_03370 or bsym:CIT39_26695 or nio:NITINOP_1277 or pmob:HG718_01310 or fer:FNB15_04195 | -
rxn01962_c: XTP pyrophosphohydrolase | XTP + H2O -> XMP + PPi + 2 H+ | cytosol | 3.6.1.-, 3.6.1.19, 3.6.1.66 | lmf:LMOf2365_1248 or ntr:B0W44_04475 or gct:GC56T3_0826 | -
rxn33568_c: GTP diphosphohydrolase (diphosphate-forming) | H2O + GTP -> GMP + PPi + 2 H+ | cytosol | 3.6.1.19, 3.6.1.8 | lmf:LMOf2365_1248 or ntr:B0W44_04475 or gct:GC56T3_0826 | -
rxn16356_c: Urate,Nadh:Oxygen Oxidoreductase (5-Hydroxyisourate Forming) | Urate + NADH + O2 + H+ -> 5-Hydroxyisourate + H2O + NAD | cytosol | 1.14.13.113 | kgy:EHF36_08190 | -
rxn05115_c: 5-carboxyamino-1-(5-phospho-D-ribosyl)imidazole carboxymutase | 5'-Phosphoribosyl-4-carboxy-5-aminoimidazole -> H+ + 5-phosphoribosyl-5-carboxyaminoimidazole | cytosol | 5.4.99.18 | lmf:LMOf2365_1800 | -
rxn38233_c: 3.6.4.9-RXN | H2O + ATP -> ADP + Phosphate + H+ | cytosol | 3.6.1.15, 3.6.1.3, 3.6.1.5 | gps:C427_1952 or aft:BBF96_01750 or aaxa:NCTC10138_00241 or lmf:LMOf2365_1881 or kzo:NCTC404_01161 or mmet:MCMEM_1083 or cmq:B840_02390 or saf:SULAZ_1426 or aoe:Clos_0054 | -
rxn33359_c: Allantoate deiminase | Allantoate + H2O + 2 H+ <-> Ureidoglycine + CO2 + NH3 | cytosol | 3.5.3.9 | lmf:LMOf2365_0566 | -
rxn37674_c: ATP:carbamate phosphotransferase | ADP + 2 H+ + Carbamoylphosphate -> ATP + CO2 + NH3 | cytosol | 2.7.2.2 | lmf:LMOf2365_0048 | -
rxn31973_c: 5'-Nucleotidase | H2O + AMP -> Phosphate + Adenosine | cytosol | 3.1.3.5 | pdh:B9T62_01610 or bck:BCO26_2186 or lmf:LMOf2365_0148 | -
rxn30188_c: Purine Nucleoside Phosphorylase | Adenosine + Phosphate <-> Adenine + Ribose 1-phosphate | cytosol | 2.4.2.1 | lmo:lmo1856 or lmf:LMOf2365_1983 | -
rxn01859_c: Deoxyadenosine:orthophosphate ribosyltransferase | Adenine + deoxyribose-1-phosphate -> Deoxyadenosine + Phosphate | cytosol | 2.4.2.1 | lmo:lmo1856 or lmf:LMOf2365_1983 | -
rxn01508_c: ATP:deoxyadenosine 5'-phosphotransferase | ATP + Deoxyadenosine <-> ADP + H+ + dAMP | cytosol | 2.7.1.76 | ldl:LBU_1779 | -
rxn33474_c: 2'-Deoxyadenosine 5'-monophosphate phosphohydrolase | H2O + dAMP -> Phosphate + Deoxyadenosine | cytosol | 3.1.3.5 | pdh:B9T62_01610 or bck:BCO26_2186 or lmf:LMOf2365_0148 or pam:PANA_2639 | -
rxn00926_c: Adenine aminohydrolase | H2O + H+ + Adenine <-> NH3 + HYXN | cytosol | 3.5.4.2 | lmf:LMOf2365_1767 | -
rxn01358_c: Inosine:Phosphate Alpha-D-Ribosyltransferase | HYXN + Ribose 1-phosphate -> Inosine + Phosphate | cytosol | 2.4.2.1, 2.4.2.15 | lmo:lmo1856 or lmf:LMOf2365_1983 | -
rxn01985_c: Deoxyinosine:orthophosphate ribosyltransferase | HYXN + deoxyribose-1-phosphate -> Deoxyinosine + Phosphate | cytosol | 2.4.2.1, 2.4.2.4 | lmo:lmo1856 or lmf:LMOf2365_1983 | -
rxn32969_c: Hypoxanthine Phosphoribosyltransferase | PRPP + HYXN -> PPi + H+ + IMP | cytosol | 2.4.2.8 | lmf:LMOf2365_0230 | -
rxn38024_c: ADENPRIBOSYLTRAN-RXN | PRPP + Adenine -> PPi + AMP + H+ | cytosol | 2.4.2.7, 2.4.2.8 | syf:Synpcc7942_2454 or lmf:LMOf2365_1543 | -
rxn33382_c: Xanthosine:Orthophosphate Ribosyltransferase | XAN + Ribose 1-phosphate -> Xanthosine + Phosphate | cytosol | 2.4.2.-, 2.4.2.1 | lmo:lmo1856 or lmf:LMOf2365_1983 | -
rxn30189_c: Purine Nucleoside Phosphorylase | Guanine + Ribose 1-phosphate -> Guanosine + Phosphate | cytosol | 2.4.2.1, 2.4.2.15 | lmo:lmo1856 or lmf:LMOf2365_1983 | -
rxn33365_c: Xmp:Pyrophosphate Phosphoribosyltransferase | PRPP + XAN -> PPi + H+ + XMP | cytosol | 2.4.2.22, 2.4.2.8 | esg:EsVE80_15250 or lmo:lmo1885 or lmf:LMOf2365_0230 | -
rxn32386_c: Diphosphate 5-Phospho-Alpha-D-Ribosyltransferase | PRPP + Guanine -> PPi + H+ + GMP | cytosol | 2.4.2.22, 2.4.2.7, 2.4.2.8 | esg:EsVE80_15250 or lmo:lmo1885 or lmf:LMOf2365_0230 or syf:Synpcc7942_2454 or lmf:LMOf2365_1543 | -
rxn37546_c: Phosphoribosylaminoimidazole-Succinocarboxamide Synthetase | ATP + L-Aspartate + 5'-Phosphoribosyl-4-carboxy-5-aminoimidazole -> SAICAR + ADP + Phosphate + 2 H+ | cytosol | 6.3.2.6 | lmf:LMOf2365_1797 | -
rxn35431_c: APS:ATP adenylyltransferase | ATP + APS -> AppppA + Sulfate + H+ | cytosol | 2.7.7.53 | mmal:CKJ54_13250 | -
rxn35438_c: Bis(5'-Nucleosyl)-Tetraphosphatase (Symmetrical) | H2O + AppppA <-> 2 ADP | cytosol | 3.6.1.41 | saln:SALB1_2097 | -
rxn35428_c: ADP:ATP adenylyltransferase | ATP + ADP -> Phosphate + H+ + AppppA | cytosol | 2.7.7.53 | mmal:CKJ54_13250 | -
rxn28560_c: Adp-Ribose Pyrophosphatase | ADPribose + H2O -> AMP + 2 H+ + ribose-5-phosphate | cytosol | 3.6.1.-, 3.6.1.13, 3.6.1.21 | masy:DPH57_01655 or lmf:LMOf2365_1995 | -
rxn03039_c: 1-(5'-Phosphoribosyl)-5-Amino-4-Imidazolecarboxamide:Pyrophosphate Phosphoribosyltransferase | 5-Amino-4-imidazolecarboxyamide + PRPP -> AICAR + PPi + H+ | cytosol | 2.4.2.7 | syf:Synpcc7942_2454 or lmf:LMOf2365_1543 | -
rxn35437_c: Bis(5'-Adenosyl)-Triphosphatase | ApppA + H2O -> ADP + AMP + H+ | cytosol | 3.6.1.29 | kdi:Krodi_0287 | -
rxn28100_c: Glutamine Ribosylpyrophosphate 5-Phosphate Amidotransferase | H2O + L-Glutamine + PRPP -> PPi + L-Glutamate + H+ + 5-Phosphoribosylamine | cytosol | 2.4.2.14 | lmn:LM5578_1968 | -
rxn27916_c: Phosphoribosylglycinamide Synthetase | 5-Phosphoribosylamine + ATP + Glycine -> ADP + Phosphate + H+ + GAR | cytosol | 6.3.4.13 | lmf:LMOf2365_1789 | -